Pathway: Protein export - Treponema pallidum subsp. pallidum Mexico A
KEGG pathway tpo03060
Organism: Treponema pallidum subsp. pallidum Mexico A (Prokaryotes > Bacteria > Spirochaetota > Treponema)
Projected from a reference pathway through KEGG orthologs, so not all of it need apply to this organism.
Class: Genetic Information Processing > Folding, sorting and degradation

Genes:
* secY (TPAMA_0208): Sec family Type I general secretory pathway protein SecY [K03076]
* secE (TPAMA_0235): Sec family Type I general secretory pathway protein, subunit SecE [K03073]
* TPAMA_0536: hypothetical protein [K03075]
* secD (TPAMA_0410): RND superfamily resistance-nodulation-cell division protein:proton (H+) antiporter [K03072]
* secF (TPAMA_0411): RND superfamily resistance-nodulation-cell division protein:proton (H+) antiporter [K03074]
* yajC (TPAMA_0409a): preprotein translocase subunit YajC [K03210]
* oxaA (TPAMA_0949): Oxa1 family cytochrome oxidase biogenesis protein [K03217]
* secA (TPAMA_0379): Sec family Type I general secretory pathway protein SecA [K03070; EC 7.4.2.8]
* ffh (TPAMA_0416): Sec family Type I general secretory pathway protein [K03106; EC 3.6.5.4]
* TPAMA_nc0001: bacterial signal recognition particle RNA [K01983]
* ftsY (TPAMA_0578): Sec family Type I general secretory pathway protein [K03110]
* lepB1 (TPAMA_0185): putative signal peptidase I [K03100; EC 3.4.21.89]
* lepB2 (TPAMA_0926): putative signal peptidase I [K03100; EC 3.4.21.89]
* lspA (TPAMA_0978): signal peptidase II [K03101; EC 3.4.23.36]
